Reactions with no subsystem in an organism or community that the file does not name (part 2 of 2)
Subsystem of Annotated_Hydrocow_Kbase (AzizBenA/iABA974_SoF1_GEM), a genome-scale metabolic model of an organism or community that the file does not name. It holds 146 reactions and 196 genes.

67. 12-methyl-trans-tetra-dec-2-enoyl-ACP:NAD+ oxidoreductase (A-specific), EC 1.3.1.0
   NADH + H+ + 12-methyl-trans-tetra-dec-2-enoyl-ACP → NAD + 12-methyl-tetra-decanoyl-ACP  (cytosol)
   Genes: Annotated_genome.CDS.500 and Annotated_genome.CDS.3522 and Annotated_genome.CDS.3653
   MetaNetX MNXR134934

68. 14-methyl-3-oxo-hexa-decanoyl-ACP:NADP+ oxidoreductase, EC 1.1.1.0
   NADPH + H+ + 14-methyl-3-oxo-hexa-decanoyl-ACP ⇌ NADP + 14-methyl-3-hydroxy-hexa-decanoyl-ACP  (cytosol)
   Genes: Annotated_genome.CDS.2407
   MetaNetX MNXR134877

69. 14-methyl-3-hydroxy-hexa-decanoyl-ACP hydro-lyase, EC 4.2.1.0
   14-methyl-3-hydroxy-hexa-decanoyl-ACP ⇌ H2O + 14-methyl-trans-hexa-dec-2-enoyl-ACP  (cytosol)
   Genes: Annotated_genome.CDS.502 or (Annotated_genome.CDS.3228 and Annotated_genome.CDS.2000)
   MetaNetX MNXR134878

70. 14-methyl-trans-hexa-dec-2-enoyl-ACP:NAD+ oxidoreductase (A-specific), EC 1.3.1.0
   NADH + H+ + 14-methyl-trans-hexa-dec-2-enoyl-ACP → NAD + 14-methyl-hexa-decanoyl-ACP  (cytosol)
   Genes: Annotated_genome.CDS.500 and Annotated_genome.CDS.3522 and Annotated_genome.CDS.3653
   MetaNetX MNXR134935

71. NADH:hydrogen-peroxide oxidoreductase, EC 1.11.1.1
   NADH + H2O2 + H+ → 2 H2O + NAD  (cytosol)
   Genes: Annotated_genome.CDS.1364
   Rhea 18512; KEGG R00090; MetaNetX MNXR101879

72. acyl-CoA dehydrogenase (decanoyl-CoA)
   NADH + H+ + (2E)-Decenoyl-CoA → NAD + Decanoyl-CoA  (cytosol)
   Genes: Annotated_genome.CDS.1576
   MetaNetX MNXR95312

73. 11-methyl-3-oxo-dodecanoyl-ACP:NADP+ oxidoreductase, EC 1.1.1.0
   NADPH + H+ + 11-methyl-3-oxo-dodecanoyl-ACP ⇌ NADP + 11-methyl-3-hydroxy-dodecanoyl-ACP  (cytosol)
   Genes: Annotated_genome.CDS.2407
   MetaNetX MNXR134894

74. 11-methyl-3-hydroxy-dodecanoyl-ACP hydro-lyase, EC 4.2.1.0
   11-methyl-3-hydroxy-dodecanoyl-ACP ⇌ H2O + 11-methyl-trans-dodec-2-enoyl-ACP  (cytosol)
   Genes: Annotated_genome.CDS.502 or (Annotated_genome.CDS.3228 and Annotated_genome.CDS.2000)
   MetaNetX MNXR134895

75. 11-methyl-trans-dodec-2-enoyl-ACP:NAD+ oxidoreductase (A-specific), EC 1.3.1.0
   NADH + H+ + 11-methyl-trans-dodec-2-enoyl-ACP → NAD + 11-methyl-dodecanoyl-ACP  (cytosol)
   Genes: Annotated_genome.CDS.500 and Annotated_genome.CDS.3522 and Annotated_genome.CDS.3653
   MetaNetX MNXR134939

76. 15-methyl-3-oxo-hexa-decanoyl-ACP:NADP+ oxidoreductase, EC 1.1.1.0
   NADPH + H+ + 15-methyl-3-oxo-hexa-decanoyl-ACP ⇌ NADP + 15-methyl-3-hydroxy-hexa-decanoyl-ACP  (cytosol)
   Genes: Annotated_genome.CDS.2407
   MetaNetX MNXR134902

77. 15-methyl-3-hydroxy-hexa-decanoyl-ACP hydro-lyase, EC 4.2.1.0
   15-methyl-3-hydroxy-hexa-decanoyl-ACP ⇌ H2O + 15-methyl-trans-hexa-dec-2-enoyl-ACP  (cytosol)
   Genes: Annotated_genome.CDS.502 or (Annotated_genome.CDS.3228 and Annotated_genome.CDS.2000)
   MetaNetX MNXR134903

78. 15-methyl-trans-hexa-dec-2-enoyl-ACP:NAD+ oxidoreductase (A-specific), EC 1.3.1.0
   NADH + H+ + 15-methyl-trans-hexa-dec-2-enoyl-ACP → NAD + 15-methyl-hexa-decanoyl-ACP  (cytosol)
   Genes: Annotated_genome.CDS.500 and Annotated_genome.CDS.3522 and Annotated_genome.CDS.3653
   MetaNetX MNXR134941

79. anteisoheptadecanoyl-phosphatidate cytidylyltransferase, EC 2.7.7.41
   CTP + 1,2-dianteisoheptadecanoyl-sn-glycerol 3-phosphate → PPi + H+ + CDP-1,2-dianteisoheptadecanoylglycerol  (cytosol)
   Genes: Annotated_genome.CDS.3233
   MetaNetX MNXR136217

80. anteisoheptadecanoyl-CDPdiacylglycerol-serine O-phosphatidyltransferase, EC 2.7.8.8
   L-Serine + CDP-1,2-dianteisoheptadecanoylglycerol → CMP + 2 H+ + Dianteisoheptadecanoylphosphatidylserine  (cytosol)
   Genes: Annotated_genome.CDS.3576
   MetaNetX MNXR136223

81. anteisoheptadecanoyl-phosphatidylserine decarboxylase, EC 4.1.1.65
   2 H+ + Dianteisoheptadecanoylphosphatidylserine → CO2 + Dianteisoheptadecanoylphosphatidylethanolamine  (cytosol)
   Genes: Annotated_genome.CDS.3577
   MetaNetX MNXR136229

82. anteisoheptadecanoyl-CDPdiacylglycerol:sn-glycerol-3-phosphate 3-phosphatidyltransferase, EC 2.7.8.5
   Glycerol-3-phosphate + CDP-1,2-dianteisoheptadecanoylglycerol ⇌ CMP + Dianteisoheptadecanoylphosphatidylglycerophosphate  (cytosol)
   Genes: Annotated_genome.CDS.4478
   MetaNetX MNXR136256

83. 3-Oxooctodecanoyl-ACP:malonyl-[acyl-carrier-protein] C-acyltransferase (decarboxylating), EC 2.3.1.0
   hexadecanoyl-acp + Malonyl-acyl-carrierprotein- → CO2 + ACP + 3-Oxooctodecanoyl-ACP  (cytosol)
   Genes: Annotated_genome.CDS.501 or Annotated_genome.CDS.1999 or (Annotated_genome.CDS.1998 and Annotated_genome.CDS.1013)
   MetaNetX MNXR134955

84. 3-Hydroxyoctodecanoyl-ACP:NADP+ oxidoreductase, EC 1.1.1.0
   NADPH + H+ + 3-Oxooctodecanoyl-ACP ⇌ NADP + 3-Hydroxyoctodecanoyl-ACP  (cytosol)
   Genes: Annotated_genome.CDS.2407 or Annotated_genome.CDS.1016
   MetaNetX MNXR134956

85. trans-Octodec-2-enoyl-ACP hydro-lyase, EC 4.2.1.0
   3-Hydroxyoctodecanoyl-ACP ⇌ H2O + trans-Octodec-2-enoyl-ACP  (cytosol)
   Genes: Annotated_genome.CDS.3228 and Annotated_genome.CDS.2000
   MetaNetX MNXR134957

86. trans-Octodec-2-enoyl-ACP:NAD+ oxidoreductase (A-specific), EC 1.3.1.0
   NADH + H+ + trans-Octodec-2-enoyl-ACP → NAD + Octodecanoyl-ACP  (cytosol)
   Genes: Annotated_genome.CDS.500 and Annotated_genome.CDS.3522 and Annotated_genome.CDS.3653
   MetaNetX MNXR134959

87. stearyl-ACP:[acyl-carrier-protein] transferase, EC 2.3.1.3
   CoA + H+ + Octodecanoyl-ACP → strcoa + ACP  (cytosol)
   MetaNetX MNXR134954

88. 9-methyl-3-oxo-decanoyl-ACP:NADP+ oxidoreductase, EC 1.1.1.0
   NADPH + H+ + 9-methyl-3-oxo-decanoyl-ACP ⇌ NADP + 9-methyl-3-hydroxy-decanoyl-ACP  (cytosol)
   Genes: Annotated_genome.CDS.2407
   MetaNetX MNXR134890

89. 9-methyl-3-hydroxy-decanoyl-ACP hydro-lyase, EC 4.2.1.0
   9-methyl-3-hydroxy-decanoyl-ACP ⇌ H2O + 9-methyl-trans-dec-2-enoyl-ACP  (cytosol)
   Genes: Annotated_genome.CDS.502
   MetaNetX MNXR134891

90. 9-methyl-trans-dec-2-enoyl-ACP:NAD+ oxidoreductase (A-specific), EC 1.3.1.0
   NADH + H+ + 9-methyl-trans-dec-2-enoyl-ACP → NAD + 9-methyl-decanoyl-ACP  (cytosol)
   Genes: Annotated_genome.CDS.500 and Annotated_genome.CDS.3522 and Annotated_genome.CDS.3653
   MetaNetX MNXR134938

91. DNA synthesis
   0.516638 dATP + 0.516638 dGTP + 0.516638 dCTP + 0.516638 TTP → DNA + 2.06655 PPi  (cytosol)
   Genes: Annotated_genome.CDS.2672 and Annotated_genome.CDS.4421 and Annotated_genome.CDS.3148 and Annotated_genome.CDS.681 and Annotated_genome.CDS.3240 and Annotated_genome.CDS.3208 and Annotated_genome.CDS.3207 and Annotated_genome.CDS.717 and Annotated_genome.CDS.2957 and Annotated_genome.CDS.1047 and Annotated_genome.CDS.450 and Annotated_genome.CDS.2955 and Annotated_genome.CDS.1 and Annotated_genome.CDS.272 and Annotated_genome.CDS.1274 and Annotated_genome.CDS.4418 and Annotated_genome.CDS.2
   MetaNetX MNXR142134

92. FACOAL140(ISO), EC 6.2.1.3
   ATP + CoA + fa1 → PPi + AMP + fa1coa  (cytosol)
   Genes: Annotated_genome.CDS.2201 and Annotated_genome.CDS.3649 and Annotated_genome.CDS.1641 and Annotated_genome.CDS.2788 and Annotated_genome.CDS.962 and Annotated_genome.CDS.1598 and Annotated_genome.CDS.4324 and Annotated_genome.CDS.4316 and Annotated_genome.CDS.2390 and Annotated_genome.CDS.1459 and Annotated_genome.CDS.4051 and Annotated_genome.CDS.445 and Annotated_genome.CDS.1457 and Annotated_genome.CDS.4284 and Annotated_genome.CDS.4283 and Annotated_genome.CDS.4258 and Annotated_genome.CDS.3488 and Annotated_genome.CDS.1662 and Annotated_genome.CDS.3597
   MetaNetX MNXR134815

93. 4-methyl-trans-pent-2-enoyl-ACP:NAD+ oxidoreductase (A-specific), EC 1.3.1.0
   NADH + H+ + 4-methyl-trans-pent-2-enoyl-ACP → NAD + 4-methyl-pentanoyl-ACP  (cytosol)
   Genes: Annotated_genome.CDS.500 and Annotated_genome.CDS.3522 and Annotated_genome.CDS.3653
   MetaNetX MNXR134942

94. 12-methyl-trans-tridec-2-enoyl-ACP:NAD+ oxidoreductase (A-specific), EC 1.3.1.0
   NADH + H+ + 12-methyl-trans-tridec-2-enoyl-ACP → NAD + 12-methyl-tridecanoyl-ACP  (cytosol)
   Genes: Annotated_genome.CDS.500 and Annotated_genome.CDS.3522 and Annotated_genome.CDS.3653
   MetaNetX MNXR134946

95. peptide-methionine:thioredoxin-disulfide S-oxidoreductase, EC 1.8.4.12
   H2O + trdox + Peptide-L-methionine ⇌ trdrd + Peptide-L-methionine (R)-S-oxide  (cytosol)
   Genes: Annotated_genome.CDS.4390
   KEGG R07607; MetaNetX MNXR111211

96. 4a-hydroxytetrahydrobiopterin hydro-lyase, EC 4.2.1.96
   4a-Hydroxytetrahydrobiopterin ⇌ H2O + Dihydrobiopterin  (cytosol)
   Genes: Annotated_genome.CDS.3307
   Rhea 11923; KEGG R04734; MetaNetX MNXR122085

97. FACOAL170(ISO), EC 6.2.1.3
   ATP + CoA + fa11 → PPi + AMP + fa11coa  (cytosol)
   Genes: Annotated_genome.CDS.2201 and Annotated_genome.CDS.3649 and Annotated_genome.CDS.1641 and Annotated_genome.CDS.2788 and Annotated_genome.CDS.962 and Annotated_genome.CDS.1598 and Annotated_genome.CDS.4324 and Annotated_genome.CDS.4316 and Annotated_genome.CDS.2390 and Annotated_genome.CDS.1459 and Annotated_genome.CDS.4051 and Annotated_genome.CDS.445 and Annotated_genome.CDS.1457 and Annotated_genome.CDS.4284 and Annotated_genome.CDS.4283 and Annotated_genome.CDS.4258 and Annotated_genome.CDS.3488 and Annotated_genome.CDS.1662 and Annotated_genome.CDS.3597
   MetaNetX MNXR134820

98. FACOAL150(ISO), EC 6.2.1.3
   ATP + CoA + fa3 → PPi + AMP + fa3coa  (cytosol)
   Genes: Annotated_genome.CDS.2201 and Annotated_genome.CDS.3649 and Annotated_genome.CDS.1641 and Annotated_genome.CDS.2788 and Annotated_genome.CDS.962 and Annotated_genome.CDS.1598 and Annotated_genome.CDS.4324 and Annotated_genome.CDS.4316 and Annotated_genome.CDS.2390 and Annotated_genome.CDS.1459 and Annotated_genome.CDS.4051 and Annotated_genome.CDS.445 and Annotated_genome.CDS.1457 and Annotated_genome.CDS.4284 and Annotated_genome.CDS.4283 and Annotated_genome.CDS.4258 and Annotated_genome.CDS.3488 and Annotated_genome.CDS.1662 and Annotated_genome.CDS.3597
   MetaNetX MNXR134817

99. isopentadecanoyl-phosphatidate cytidylyltransferase, EC 2.7.7.41
   CTP + 1,2-diisopentadecanoyl-sn-glycerol 3-phosphate → PPi + H+ + CDP-1,2-diisopentadecanoylglycerol  (cytosol)
   Genes: Annotated_genome.CDS.3233
   MetaNetX MNXR136219

100. isopentadecanoyl-CDPdiacylglycerol:sn-glycerol-3-phosphate 3-phosphatidyltransferase, EC 2.7.8.5
   Glycerol-3-phosphate + CDP-1,2-diisopentadecanoylglycerol ⇌ CMP + Diisopentadecanoylphosphatidylglycerophosphate  (cytosol)
   Genes: Annotated_genome.CDS.4478
   MetaNetX MNXR136258

101. isopentadecanoyl-CDPdiacylglycerol-serine O-phosphatidyltransferase, EC 2.7.8.8
   L-Serine + CDP-1,2-diisopentadecanoylglycerol → CMP + 2 H+ + Diisopentadecanoylphosphatidylserine  (cytosol)
   Genes: Annotated_genome.CDS.3576
   MetaNetX MNXR136225

102. isopentadecanoyl-phosphatidylserine decarboxylase, EC 4.1.1.65
   2 H+ + Diisopentadecanoylphosphatidylserine → CO2 + Diisopentadecanoylphosphatidylethanolamine  (cytosol)
   Genes: Annotated_genome.CDS.3577
   MetaNetX MNXR136231

103. Formylmethanofuran:(NAD) oxidoreductase, EC 1.2.99.5
   H2O + NAD + Formylmethanofuran → NADH + CO2 + Methanofuran  (cytosol)
   Genes: (Annotated_genome.CDS.646 and Annotated_genome.CDS.645) or Annotated_genome.CDS.643
   MetaNetX MNXR142448

104. 6-methyl-3-oxo-heptanoyl-ACP:NADP+ oxidoreductase, EC 1.1.1.0
   NADPH + H+ + 6-methyl-3-oxo-heptanoyl-ACP ⇌ NADP + 6-methyl-3-hydroxy-heptanoyl-ACP  (cytosol)
   Genes: Annotated_genome.CDS.2407
   MetaNetX MNXR134911

105. 8-methyl-trans-non-2-enoyl-ACP:NAD+ oxidoreductase (A-specific), EC 1.3.1.0
   NADH + H+ + 8-methyl-trans-non-2-enoyl-ACP → NAD + 8-methyl-nonanoyl-ACP  (cytosol)
   Genes: Annotated_genome.CDS.500 and Annotated_genome.CDS.3522 and Annotated_genome.CDS.3653
   MetaNetX MNXR134944

106. mRNA synthesis
   0.524496 ATP + 0.644609 GTP + 0.400378 CTP + 0.432409 UTP → mRNA + 2.00189 PPi  (cytosol)
   Genes: Annotated_genome.CDS.3109 and Annotated_genome.CDS.4299 and Annotated_genome.CDS.4420 and Annotated_genome.CDS.195 and Annotated_genome.CDS.2860 and Annotated_genome.CDS.4300 and Annotated_genome.CDS.822
   MetaNetX MNXR134851

107. acyl-CoA dehydrogenase (dodecanoyl-CoA)
   NADH + H+ + (2E)-Dodecenoyl-CoA → NAD + Lauroyl-CoA  (cytosol)
   Genes: Annotated_genome.CDS.1576
   MetaNetX MNXR95313

108. 8-methyl-3-oxo-decanoyl-ACP:NADP+ oxidoreductase, EC 1.1.1.0
   NADPH + H+ + 8-methyl-3-oxo-decanoyl-ACP ⇌ NADP + 8-methyl-3-hydroxy-decanoyl-ACP  (cytosol)
   Genes: Annotated_genome.CDS.2407
   MetaNetX MNXR134865

109. 8-methyl-3-hydroxy-decanoyl-ACP hydro-lyase, EC 4.2.1.0
   8-methyl-3-hydroxy-decanoyl-ACP ⇌ H2O + 8-methyl-trans-dec-2-enoyl-ACP  (cytosol)
   Genes: Annotated_genome.CDS.502
   MetaNetX MNXR134866

110. 8-methyl-trans-dec-2-enoyl-ACP:NAD+ oxidoreductase (A-specific), EC 1.3.1.0
   NADH + H+ + 8-methyl-trans-dec-2-enoyl-ACP → NAD + 8-methyl-decanoyl-ACP  (cytosol)
   Genes: Annotated_genome.CDS.500 and Annotated_genome.CDS.3522 and Annotated_genome.CDS.3653
   MetaNetX MNXR134932

111. 4-methyl-3-oxo-hexanoyl-ACP:NADP+ oxidoreductase, EC 1.1.1.0
   NADPH + H+ + 4-methyl-3-oxo-hexanoyl-ACP ⇌ NADP + 4-methyl-3-hydroxy-hexanoyl-ACP  (cytosol)
   Genes: Annotated_genome.CDS.2407
   MetaNetX MNXR134857

112. 4-methyl-3-hydroxy-hexanoyl-ACP hydro-lyase, EC 4.2.1.0
   4-methyl-3-hydroxy-hexanoyl-ACP ⇌ H2O + 4-methyl-trans-hex-2-enoyl-ACP  (cytosol)
   Genes: Annotated_genome.CDS.502 or (Annotated_genome.CDS.3228 and Annotated_genome.CDS.2000)
   MetaNetX MNXR134858

113. 4-methyl-trans-hex-2-enoyl-ACP:NAD+ oxidoreductase (A-specific), EC 1.3.1.0
   NADH + H+ + 4-methyl-trans-hex-2-enoyl-ACP → NAD + 4-methyl-hexanoyl-ACP  (cytosol)
   Genes: Annotated_genome.CDS.500 and Annotated_genome.CDS.3522 and Annotated_genome.CDS.3653
   MetaNetX MNXR134930

114. Cystathionine L-homocysteine-lyase (deaminating), EC 4.4.1.8
   H2O + Cystathionine → NH3 + Pyruvate + Homocysteine  (cytosol)
   Genes: Annotated_genome.CDS.2659
   Rhea 13966; KEGG R01285; MetaNetX MNXR132627

115. UTP:pyruvate 2-O-phosphotransferase, EC 2.7.1.40
   Pyruvate + UTP → UDP + Phosphoenolpyruvate + H+  (cytosol)
   Genes: Annotated_genome.CDS.4469
   Rhea 56951; KEGG R00659; MetaNetX MNXR103372

116. CTP:pyruvate 2-O-phosphotransferase, EC 2.7.1.40
   Pyruvate + CTP → Phosphoenolpyruvate + H+ + CDP  (cytosol)
   Genes: Annotated_genome.CDS.4469
   Rhea 56955; KEGG R00572; MetaNetX MNXR103373

117. isoheptadecanoyl-phosphatidate cytidylyltransferase, EC 2.7.7.41
   CTP + 1,2-diisoheptadecanoyl-sn-glycerol 3-phosphate → PPi + H+ + CDP-1,2-diisoheptadecanoylglycerol  (cytosol)
   Genes: Annotated_genome.CDS.3233
   MetaNetX MNXR136216

118. isoheptadecanoyl-CDPdiacylglycerol-serine O-phosphatidyltransferase, EC 2.7.8.8
   L-Serine + CDP-1,2-diisoheptadecanoylglycerol → CMP + 2 H+ + Diisoheptadecanoylphosphatidylserine  (cytosol)
   Genes: Annotated_genome.CDS.3576
   MetaNetX MNXR136222

119. isoheptadecanoyl-phosphatidylserine decarboxylase, EC 4.1.1.65
   2 H+ + Diisoheptadecanoylphosphatidylserine → CO2 + Diisoheptadecanoylphosphatidylethanolamine  (cytosol)
   Genes: Annotated_genome.CDS.3577
   MetaNetX MNXR136228

120. isoheptadecanoyl-CDPdiacylglycerol:sn-glycerol-3-phosphate 3-phosphatidyltransferase, EC 2.7.8.5
   Glycerol-3-phosphate + CDP-1,2-diisoheptadecanoylglycerol ⇌ CMP + Diisoheptadecanoylphosphatidylglycerophosphate  (cytosol)
   Genes: Annotated_genome.CDS.4478
   MetaNetX MNXR136255

121. 2-Methylpropanoyl-CoA:oxygen 2,3-oxidoreductase, EC 1.3.99.2
   O2 + 2 Isobutyryl-CoA → 2 H2O + 2 Methacrylyl-CoA  (cytosol)
   Genes: Annotated_genome.CDS.1636 and Annotated_genome.CDS.454 and Annotated_genome.CDS.1643 and Annotated_genome.CDS.3581
   MetaNetX MNXR95362

122. 10-methyl-3-oxo-dodecanoyl-ACP:NADP+ oxidoreductase, EC 1.1.1.0
   NADPH + H+ + 10-methyl-3-oxo-dodecanoyl-ACP ⇌ NADP + 10-methyl-3-hydroxy-dodecanoyl-ACP  (cytosol)
   Genes: Annotated_genome.CDS.2407
   MetaNetX MNXR134869

123. 10-methyl-3-hydroxy-dodecanoyl-ACP hydro-lyase, EC 4.2.1.0
   10-methyl-3-hydroxy-dodecanoyl-ACP ⇌ H2O + 10-methyl-trans-dodec-2-enoyl-ACP  (cytosol)
   Genes: Annotated_genome.CDS.502 or (Annotated_genome.CDS.3228 and Annotated_genome.CDS.2000)
   MetaNetX MNXR134870

124. 10-methyl-trans-dodec-2-enoyl-ACP:NAD+ oxidoreductase (A-specific), EC 1.3.1.0
   NADH + H+ + 10-methyl-trans-dodec-2-enoyl-ACP → NAD + 10-methyl-dodecanoyl-ACP  (cytosol)
   Genes: Annotated_genome.CDS.500 and Annotated_genome.CDS.3522 and Annotated_genome.CDS.3653
   MetaNetX MNXR134933

125. 12-methyl-3-oxo-tridecanoyl-ACP:NADP+ oxidoreductase, EC 1.1.1.0
   NADPH + H+ + 12-methyl-3-oxo-tridecanoyl-ACP ⇌ NADP + 12-methyl-3-hydroxy-tridecanoyl-ACP  (cytosol)
   Genes: Annotated_genome.CDS.2407
   MetaNetX MNXR134923

126. 4-(phosphonooxy)threonine:NAD oxidoreductase, EC 1.1.1.262
   NAD + 4-(Phosphonooxy)-threonine → NADH + CO2 + 3-Amino-2-oxopropyl phosphate  (cytosol)
   Genes: Annotated_genome.CDS.4396
   Rhea 32278; KEGG R05837; MetaNetX MNXR109874

127. trans,trans,cis-geranylgeranyl-diphosphate:isopentenyl-diphosphategeranylgeranylcistransferase, EC 2.5.1.-, 2.5.1.31
   Isopentenyldiphosphate + trans,trans,cis-Geranylgeranyl diphosphate → PPi + H+ + ditrans,dicis-Pentaprenyl diphosphate  (cytosol)
   Genes: Annotated_genome.CDS.3234
   KEGG R08748; MetaNetX MNXR112247

128. ditrans,dicis-pentaprenyl-diphosphate:isopentenyl-diphosphatepentaprenylcistransferase, EC 2.5.1.-, 2.5.1.31
   Isopentenyldiphosphate + ditrans,dicis-Pentaprenyl diphosphate → PPi + H+ + ditrans,tricis-Hexaprenyl diphosphate  (cytosol)
   Genes: Annotated_genome.CDS.3234
   KEGG R08749; MetaNetX MNXR112248

129. ditrans,tricis-hexaprenyl-diphosphate:isopentenyl-diphosphatehexaprenylcistransferase, EC 2.5.1.-, 2.5.1.31
   Isopentenyldiphosphate + ditrans,tricis-Hexaprenyl diphosphate → PPi + H+ + ditrans,tetracis-Heptaprenyl diphosphate  (cytosol)
   Genes: Annotated_genome.CDS.3234
   KEGG R08750; MetaNetX MNXR112249

130. ditrans,tetracis-heptaprenyl-diphosphate:isopentenyl-diphosphateheptaprenylcistransferase, EC 2.5.1.-, 2.5.1.31
   Isopentenyldiphosphate + ditrans,tetracis-Heptaprenyl diphosphate → PPi + H+ + ditrans,pentacis-Octaprenyl diphosphate  (cytosol)
   Genes: Annotated_genome.CDS.3234
   KEGG R08751; MetaNetX MNXR112250

131. ditrans,pentacis-octaprenyl-diphosphate:isopentenyl-diphosphateoctaprenylcistransferase, EC 2.5.1.-, 2.5.1.31
   Isopentenyldiphosphate + ditrans,pentacis-Octaprenyl diphosphate → PPi + H+ + ditrans,hexacis-Nonaprenyl diphosphate  (cytosol)
   Genes: Annotated_genome.CDS.3234
   KEGG R08752; MetaNetX MNXR112251

132. ditrans,hexacis-nonaprenyl-diphosphate:isopentenyl-diphosphatenonaprenylcistransferase, EC 2.5.1.-, 2.5.1.31
   Isopentenyldiphosphate + ditrans,hexacis-Nonaprenyl diphosphate → PPi + H+ + all trans Decaprenyl diphosphate  (cytosol)
   Genes: Annotated_genome.CDS.3234
   KEGG R08753; MetaNetX MNXR112252, MNXR139637

133. di-trans,poly-cis-decaprenyl-diphosphate:isopentenyl-diphosphate undecaprenylcistransferase, EC 2.5.1.-, 2.5.1.31
   Isopentenyldiphosphate + all trans Decaprenyl diphosphate → PPi + H+ + Bactoprenyl diphosphate  (cytosol)
   Genes: Annotated_genome.CDS.3234
   Rhea 18252; KEGG R07269; MetaNetX MNXR139515, MNXR110952

134. sul00008_c
   L-Lactate + DsrC-disulfide-form → DsrC-L-Cysteine + Pyruvate  (cytosol)
   Genes: Annotated_genome.CDS.833 and Annotated_genome.CDS.831 and Annotated_genome.CDS.832

135. Flavodoxin--NADP(+) reductase, EC 1.18.1.2, 1.19.1.1
   NADP + H+ + Reduced-flavodoxins ⇌ NADPH + Oxidized-flavodoxins  (cytosol)
   Genes: Annotated_genome.CDS.2145 and Annotated_genome.CDS.1580 and Annotated_genome.CDS.2095
   Rhea 50758; MetaNetX MNXR99598

136. Knallgas reaction
   O2 + 2 H2 → 2 H2O  (cytosol)
   Genes: Annotated_genome.CDS.519 and Annotated_genome.CDS.518 and Annotated_genome.CDS.520
   MetaNetX MNXR120073

137. rxn04132
   H2O + 5-Hydroxyisourate → CO2 + H+ + (R)-Allantoin  (cytosol)
   KEGG R06063; MetaNetX MNXR110012

138. rxn04133
   H2O + 5-Hydroxyisourate → CO2 + H+ + Allantoin  (cytosol)
   KEGG R06064; MetaNetX MNXR110013, MNXR134600

139. RXN-13329
   NH3 + Glyoxalate → H2O + Iminoglycine  (cytosol)
   Rhea 33348, 33350; KEGG R10245; MetaNetX MNXR113603

140. 2-octaprenylphenol hydroxylase
   O2 + 2 2-Octaprenylphenol → 2 2-Octaprenyl-6-hydroxyphenol  (cytosol)

141. stearoyl-cardiolipin synthase
   2 Phosphatidylglycerol dioctadecanoyl → Glycerol + Stearoylcardiolipin (B. subtilis)  (cytosol)
   MetaNetX MNXR136332

142. menaquinone biosynthesis protein-related, EC 4.1.1.71, 4.1.3.-, 2.5.1.64
   2-Oxoglutarate + H+ + Isochorismate → SHCHC + CO2 + Pyruvate  (cytosol)
   MetaNetX MNXR134758

143. 4-hydroxy-benzyl-alcohol dehydrogenase
   NAD + 4-Hydroxy-benzylalcohol → NADH + H+ + p-Hydroxybenzaldehyde  (cytosol)
   MetaNetX MNXR136831

144. 3-(indol-3-yl)pyruvate:ferredoxin oxidoreductase (decarboxylating,CoA-indole-acetylating), EC 1.2.7.8
   CoA + Indolepyruvate + Oxidizedferredoxin ⇌ CO2 + S-2-(Indol-3-yl)acetyl-CoA + Reducedferredoxin  (cytosol)
   Genes: Annotated_genome.CDS.217
   KEGG R07161; MetaNetX MNXR110860

145. sul00002_c
   6 H+ [cytosol] + Reducedferredoxin [cytosol] + 2 APS [cytosol] + 2 Cytochrome c2+ [cytosol] ⇌ 2 Sulfite [cytosol] + Oxidizedferredoxin [cytosol] + 2 H+ [extracellular space] + 2 AMP [cytosol] + 2 Cytochrome c3+ [cytosol]
   Genes: Annotated_genome.CDS.2091 and Annotated_genome.CDS.2092

146. Ferredoxin:NADP+ oxidoreductase, EC 1.18.1.2
   NADPH + 2 Oxidizedferredoxin → NADP + H+ + 2 Reducedferredoxin  (cytosol)
   Genes: Annotated_genome.CDS.2095
   Rhea 20128; KEGG R01195; MetaNetX MNXR99609